Drug metabolism in Campylobacter jejuni subsp jejuni NCTC 11168 BN148
Subsystem of AGORA2 Campylobacter jejuni subsp jejuni NCTC 11168 BN148, a genome-scale metabolic model of Campylobacter jejuni subsp jejuni NCTC 11168 BN148, version 2.01. It holds 5 reactions and 2 genes.

1. Chloramphenicol Microbiota nitroreduction
   Chloramphenicol + proton + Nicotinamide adenine dinucleotide phosphate - reduced <-> Water + Nicotinamide adenine dinucleotide phosphate + Nitrosochloramphenicol  (cytosol)
   Genes: 1211776.3.1036.peg or 1211776.3.1037.peg

2. Cytochrome Cbb3 oxidase (Ubiquinol), periplasmatic
   4 proton [cytosol] + 0.5 O2 [cytosol] + Ubiquinol-8 [cytosol] -> Water [cytosol] + 4 proton [periplasm] + Ubiquinone-8 [cytosol]

3. Clonazepam Microbiota nitroreduction
   Clonazepam + 3 proton + 3 Nicotinamide adenine dinucleotide phosphate - reduced <-> 7-Aminoclonazepam + 2 Water + 3 Nicotinamide adenine dinucleotide phosphate  (cytosol)
   Genes: 1211776.3.1036.peg or 1211776.3.1037.peg

4. H+/K+ Gastric/Non-Gastric P-ATPase And ABC ATPase, periplasmatic, EC 3.6.3.10, 3.6.3.12
   ATP [cytosol] + Water [cytosol] + potassium [periplasm] -> ADP [cytosol] + proton [periplasm] + potassium [cytosol] + hydrogenphosphate [cytosol]

5. Nitrazepam Microbiota nitroreduction
   3 proton + 3 Nicotinamide adenine dinucleotide phosphate - reduced + Nitrazepam, Benzalin, Neozepam <-> 7-Amino Nitrozepam + 2 Water + 3 Nicotinamide adenine dinucleotide phosphate  (cytosol)
   Genes: 1211776.3.1036.peg or 1211776.3.1037.peg